Peroxisome - Wolbachia endosymbiont of Cimex lectularius
KEGG pathway wcl04146
Organism: Wolbachia endosymbiont of Cimex lectularius (Prokaryotes > Bacteria > Alphaproteobacteria > Wolbachia)
The steps and any description are KEGG's general ones. This genome's genes are matched to them by orthology.
Class: Cellular Processes > Transport and catabolism

Peroxisomes are essential organelles that play a key role in redox signalling and lipid homeostasis. They contribute to many crucial metabolic processes such as fatty acid oxidation, biosynthesis of ether lipids and free radical detoxification. The biogenesis of peroxisomes starts with the early peroxins PEX3, PEX16 and PEX19 and proceeds via several steps. The import of membrane proteins into peroxisomes needs PEX19 for recognition, targeting and insertion via docking at PEX3. Matrix proteins in the cytosol are recognized by peroxisomal targeting signals (PTS) and transported to the docking complex at the peroxisomal membrane. Peroxisomes' deficiencies lead to severe and often fatal inherited peroxisomal disorders (PD). PDs are usually classified in two groups. The first group is disorders of peroxisome biogenesis which include Zellweger syndrome, and the second group is single peroxisomal enzyme deficiencies.

Genes:
  icd (WCLE_001150): isocitrate dehydrogenase [K00031; EC 1.1.1.42]
  mcd (WCLE_004080): malonyl-CoA decarboxylase [K01578; EC 4.1.1.9]
  sodB (WCLE_006420): superoxide dismutase [K04564; EC 1.15.1.1]
